# Cardiolipin Biosynthesis CL(11:0/12:0/12:0/15:0) (SMP0257376)

Organism: Mus musculus
Category: Metabolite Pathway / Metabolic

## Summary
Cardiolipin (CL) is an important component of the inner mitochondrial membrane where it constitutes about 20% of the total lipid composition. It is essential for the optimal function of numerous enzymes that are involved in mitochondrial energy metabolism (Wikipedia). Cardiolipin biosynthesis occurs mainly in the mitochondria, but there also exists an alternative synthesis route for CDP-diacylglycerol that takes place in the endoplasmic reticulum. This second route may supplement this pathway. All membrane-localized enzymes are coloured dark green in the image. First, dihydroxyacetone phosphate (or glycerone phosphate) from glycolysis is used by the cytosolic enzyme glycerol-3-phosphate dehydrogenase [NAD(+)] to synthesize sn-glycerol 3-phosphate. Second, the mitochondrial outer membrane enzyme glycerol-3-phosphate acyltransferase esterifies an acyl-group to the sn-1 position of sn-glycerol 3-phosphate to form 1-acyl-sn-glycerol 3-phosphate (lysophosphatidic acid or LPA). Third, the enzyme 1-acyl-sn-glycerol-3-phosphate acyltransferase converts LPA into phosphatidic acid (PA or 1,2-diacyl-sn-glycerol 3-phosphate) by esterifying an acyl-group to the sn-2 position of the glycerol backbone. PA is then transferred to the inner mitochondrial membrane to continue cardiolipin synthesis. Fourth, magnesium-dependent phosphatidate cytidylyltransferase catalyzes the conversion of PA into CDP-diacylglycerol. Fifth, CDP-diacylglycerol--glycerol-3-phosphate 3-phosphatidyltransferase synthesizes phosphatidylglycerophosphate (PGP). Sixth, phosphatidylglycerophosphatase and protein-tyrosine phosphatase dephosphorylates PGP to form phosphatidylglycerol (PG). Last, cardiolipin synthase catalyzes the synthesis of cardiolipin by transferring a phosphatidyl group from a second CDP-diacylglycerol to PG. It requires a divalent metal cation cofactor.

## Reactions among these elements
1. Dihydroxyacetone phosphate + NADH => Glycerol 3-phosphate + NAD; catalysed by Glycerol-3-phosphate dehydrogenase [NAD(+)], cytoplasmic (Gpd1)

## Proteins
Glycerol-3-phosphate dehydrogenase [NAD(+)], cytoplasmic (Gpd1, P13707); Glycerol-3-phosphate dehydrogenase [NAD(+)], cytoplasmic (Gpd1, Q5DTS5); 1-Acyl-sn-glycerol-3-phosphate acyltransferase epsilon (Agpat5, Q9D1E8); 1-acyl-sn-glycerol-3-phosphate acyltransferase epsilon (Agpat5, Q8CGN6); Phosphatidate cytidylyltransferase 2 (Cds2, Q99L43); Phosphatidate cytidylyltransferase 2 (Cds2, Q6NSU1); CDP-diacylglycerol--glycerol-3-phosphate 3-phosphatidyltransferase, mitochondrial (Pgs1, Q8BHF7); CDP-diacylglycerol--glycerol-3-phosphate 3-phosphatidyltransferase, mitochondrial (Pgs1, Q8R4R7); Phosphatidylglycerophosphatase and protein-tyrosine phosphatase 1 (Ptpmt1, Q66GT5); Phosphatidylglycerophosphatase and protein-tyrosine phosphatase 1 (Ptpmt1, Q9D622); Glycerol-3-phosphate acyltransferase; Cardiolipin synthase

## Genes in the diagram
Gpam, Crls1

## Metabolites
CDP-DG(12:0/15:0); Coenzyme A; Cytidine monophosphate; Cytidine triphosphate; Dihydroxyacetone phosphate; Glycerol 3-phosphate; Hydrogen Ion; Lauroyl-CoA; NAD; NADH; PG(16:0/16:0); Phosphate; Pyrophosphate; Undecanoyl-CoA; Water

## References
PMID 3027100, PMID 3755721, PMID 3015943, PMID 1721057, PMID 16682971, PMID 16141072